One subsystem of Lactobacillus salivarius strain CCuG47171 (Tjmoutinho/Lactobacillus), a genome-scale metabolic model of Ligilactobacillus salivarius: 8 reactions and 12 genes.
The model file names no subsystems; reactions are grouped by the subsystem or pathway that their identifiers have in BiGG, VMH, KEGG or MetaCyc, so a group may be only a fragment of its pathway.

- 2 Cytochrome c3+ + D-Lactate ⇌ Pyruvate + 2 H+ + 2 Cytochrome c2+ in the cytosol. (R)-Lactate:ferricytochrome-c 2-oxidoreductase (EC 1.1.2.4), encoded by 1624__SBML_DOT=SBML_DOT__peg_._1310 or 1624__SBML_DOT=SBML_DOT__peg_._1451.
- O2 + Phosphate + Pyruvate + H+ → CO2 + H2O2 + Acetylphosphate in the cytosol. Pyruvate:oxygen 2-oxidoreductase (phosphorylating) (EC 1.2.3.3), encoded by 1624__SBML_DOT=SBML_DOT__peg_._452 or 1624__SBML_DOT=SBML_DOT__peg_._580.
- H2O + Acetylphosphate → Phosphate + Acetate + H+ in the cytosol. Acetyl phosphate phosphohydrolase (EC 3.6.1.7), encoded by 1624__SBML_DOT=SBML_DOT__peg_._1746.
- NAD + D-Lactate ⇌ NADH + Pyruvate + H+ in the cytosol. (R)-Lactate:NAD+ oxidoreductase (EC 1.1.1.28), encoded by (1624__SBML_DOT=SBML_DOT__peg_._1310 or 1624__SBML_DOT=SBML_DOT__peg_._1451) or (1624__SBML_DOT=SBML_DOT__peg_._1310 or 1624__SBML_DOT=SBML_DOT__peg_._1451).
- 2 Cytochrome c3+ + L-Lactate ⇌ Pyruvate + 2 H+ + 2 Cytochrome c2+ in the cytosol. (S)-Lactate:ferricytochrome-c 2-oxidoreductase (EC 1.1.2.3), encoded by 1624__SBML_DOT=SBML_DOT__peg_._1871 or 1624__SBML_DOT=SBML_DOT__peg_._568 or 1624__SBML_DOT=SBML_DOT__peg_._795.
- Acetyl-CoA + Formate ⇌ CoA + Pyruvate in the cytosol. Acetyl-CoA:formate C-acetyltransferase (EC 2.3.1.54), encoded by 1624__SBML_DOT=SBML_DOT__peg_._1296 or 1624__SBML_DOT=SBML_DOT__peg_._1295.
- Oxaloacetate + H+ → CO2 + Pyruvate in the cytosol. oxaloacetate carboxy-lyase (pyruvate-forming) (EC 1.1.1.38, 1.1.1.40, 4.1.1.112), encoded by 1624__SBML_DOT=SBML_DOT__peg_._1916.
- NAD + L-Malate → NADH + CO2 + Pyruvate in the cytosol. (S)-malate:NAD+ oxidoreductase (decarboxylating) (EC 1.1.1.38, 1.1.1.39), encoded by 1624__SBML_DOT=SBML_DOT__peg_._415.

Genes: 1624__SBML_DOT=SBML_DOT__peg_._452, 1624__SBML_DOT=SBML_DOT__peg_._580, 1624__SBML_DOT=SBML_DOT__peg_._1310, 1624__SBML_DOT=SBML_DOT__peg_._1451, 1624__SBML_DOT=SBML_DOT__peg_._1916, 1624__SBML_DOT=SBML_DOT__peg_._1871, 1624__SBML_DOT=SBML_DOT__peg_._568, 1624__SBML_DOT=SBML_DOT__peg_._795, 1624__SBML_DOT=SBML_DOT__peg_._415, 1624__SBML_DOT=SBML_DOT__peg_._1746, 1624__SBML_DOT=SBML_DOT__peg_._1296, 1624__SBML_DOT=SBML_DOT__peg_._1295

Subsystem: Pyruvate metabolism